Cardiolipin Biosynthesis CL(8:0/20:0/20:0/i-21:0) (SMP0711124)

Organism: Rattus norvegicus
Category: Metabolite Pathway / Metabolic
Propagated by homology from SMP0245867

Summary
Cardiolipin (CL) is an important component of the inner mitochondrial membrane where it constitutes about 20% of the total lipid composition. It is essential for the optimal function of numerous enzymes that are involved in mitochondrial energy metabolism (Wikipedia). Cardiolipin biosynthesis occurs mainly in the mitochondria, but there also exists an alternative synthesis route for CDP-diacylglycerol that takes place in the endoplasmic reticulum. This second route may supplement this pathway. All membrane-localized enzymes are coloured dark green in the image. First, dihydroxyacetone phosphate (or glycerone phosphate) from glycolysis is used by the cytosolic enzyme glycerol-3-phosphate dehydrogenase [NAD(+)] to synthesize sn-glycerol 3-phosphate. Second, the mitochondrial outer membrane enzyme glycerol-3-phosphate acyltransferase esterifies an acyl-group to the sn-1 position of sn-glycerol 3-phosphate to form 1-acyl-sn-glycerol 3-phosphate (lysophosphatidic acid or LPA). Third, the enzyme 1-acyl-sn-glycerol-3-phosphate acyltransferase converts LPA into phosphatidic acid (PA or 1,2-diacyl-sn-glycerol 3-phosphate) by esterifying an acyl-group to the sn-2 position of the glycerol backbone. PA is then transferred to the inner mitochondrial membrane to continue cardiolipin synthesis. Fourth, magnesium-dependent phosphatidate cytidylyltransferase catalyzes the conversion of PA into CDP-diacylglycerol. Fifth, CDP-diacylglycerol--glycerol-3-phosphate 3-phosphatidyltransferase synthesizes phosphatidylglycerophosphate (PGP). Sixth, phosphatidylglycerophosphatase and protein-tyrosine phosphatase dephosphorylates PGP to form phosphatidylglycerol (PG). Last, cardiolipin synthase catalyzes the synthesis of cardiolipin by transferring a phosphatidyl group from a second CDP-diacylglycerol to PG. It requires a divalent metal cation cofactor.

References
PMID 15057822, PMID 22673903, PMID 15489334, PMID 15632090